One subsystem of Path2Models BMID000000141223, a genome-scale metabolic model of Xenorhabdus nematophila (strain ATCC 19061 / DSM 3370 / LMG 1036 / NCIB 9965 / AN6): 5 reactions and 6 genes.
The model assigns no subsystems; reactions are grouped by the KEGG pathway of their KEGG reaction, so a group may be only a fragment of its pathway. Arrows are two-way because the pipeline did not curate directions.

1. acetaldehyde:NAD+ oxidoreductase (CoA-acetylating), EC 1.2.1.10
   H(+) + NADH(2-) + acetyl-CoA(4-) ⇌ CoA + acetaldehyde + NAD(+)  (intracellular)
   Genes: adhE [XNC1_2481] or MetaCyc_GHY4_2268_MONOMER or MetaCyc_GHY4_4582_MONOMER

2. 4-hydroxy-2-oxopentanoate pyruvate-lyase (acetaldehyde-forming), EC 4.1.3.39
   pyruvate + acetaldehyde ⇌ 4-hydroxy-2-oxopentanoate  (intracellular)
   Genes: XNC1_RS01040 [XNC1_0240]

3. R05298, EC 4.1.3.-, 4.1.3.39
   pyruvate + propanal ⇌ 4-hydroxy-2-oxohexanoate  (intracellular)
   Genes: XNC1_RS01040 [XNC1_0240]

4. R05297, EC 4.2.1.132, 4.2.1.80
   2-Hydroxy-cis-hex-2,4-dienoate + H2O ⇌ 4-hydroxy-2-oxohexanoate  (intracellular)
   Genes: MetaCyc_GHY4_823_MONOMER

5. 2-Hydroxy-5-methyl-cis,cis-muconate 2-Oxo-5-methyl-cis-muconate isomerase, EC 5.3.2.-
   2-Hydroxy-5-methyl-cis,cis-muconate ⇌ 5-methyl-2-oxo-3-hexene-1,6-dioate  (intracellular)
   Genes: XNC1_RS19240 [XNC1_4558]

Genes: XNC1_RS01040, adhE, MetaCyc_GHY4_2268_MONOMER, MetaCyc_GHY4_4582_MONOMER, XNC1_RS19240, MetaCyc_GHY4_823_MONOMER

Subsystem: Xylene degradation